Nitrate Reduction VIII (SMP0352313)

Organism: Bacteroides sp. 1_1_30
Category: Metabolite Pathway / Metabolic
Propagated by homology from SMP0002104

Description:
NADH dehydrogenase and nitrate reductase can form the anaerobic respiratory chain that can be used for transferring electrons from NADH to nitrate with proton-motive force across cytoplasmic membrane. In E. coli K-12, NDH-I and NDH-II is the two energy conserving NADH dehydrogenases that do not contribute to proton gradient; but both of the enzymes are involved in anaerobic nitrate respiration. NDH-I might be acted as proton pump for translocating 4H+ per NADH oxidised (2e-). In E. coli K-12, there are also two energy conserving (H+/e- = 1) nitrate reductases (nitrate reductase A (NRA) and nitrate reductase Z (NRZ)). Nitrate reductase A can express under the condition of high levels of nitrate in environment; while the expression of nitrate reductase Z doesn't depend on nitrate levels or anaerobiosis. Nitrate and hydrogen atom will be catalyzed to form nitrite and water during nitrate reduction.